AGORA2 Aeromonas dhakensis 277: Butanoate metabolism
Organism: Aeromonas dhakensis 277
11 reactions and 12 genes.

1. (S)-3-Hydroxybutanoyl-coa[c] 3-epimerase (3HBCOAE), EC 5.1.2.3
   (S)-3-hydroxybutanoyl-CoA(4-) <=> (R)-3-hydroxybutanoyl-CoA(4-)  (cytosol)
   Genes: (F883_RS0120315 or F883_RS0106710) or (F883_RS0106710 or F883_RS0120315)
   MetaNetX MNXR6494

2. acetolactate decarboxylase (ACLDC), EC 4.1.1.5
   (S)-2-Acetolactate + H+ => (R)-Acetoin + CO2  (cytosol)
   Genes: F883_RS0113640 or WP_017787776.1
   MetaNetX MNXR79588

3. acetoin dehydrogenase complex (ACTNDH), EC 2.3.1.190
   (R)-Acetoin + CoA + NAD+ <=> Acetaldehyde + Acetyl-CoA + H+ + NADH  (cytosol)
   MetaNetX MNXR9077

4. Acetyl-CoA:butyrate-CoA transferase (BUTCT), EC 2.8.3.8
   Acetyl-CoA + Butyrate => Acetate + Butanoyl-CoA  (cytosol)

5. acyl-CoA dehydrogenase (butanoyl-CoA) (ACOAD1), EC 1.3.8.1
   crotonoyl-CoA(4-) + H+ + NADH <=> Butanoyl-CoA + NAD+  (cytosol)
   Genes: F883_RS0121120 or F883_RS0103540
   MetaNetX MNXR410

6. acyl-CoA dehydrogenase (butanoyl-CoA) (ACOAD1fi)
   Butanoyl-CoA + FAD => crotonoyl-CoA(4-) + FADH2  (cytosol)

7. acyl-CoA dehydrogenase (hexanoyl-CoA) (ACOAD2), EC 1.3.8.1
   H+ + trans-Hex-2-enoyl-CoA + NADH <=> Hexanoyl-CoA (n-C6:0CoA) + NAD+  (cytosol)
   Genes: F883_RS0103540 or F883_RS0121120
   MetaNetX MNXR413

8. (R)-3-Hydroxybutanoate:NAD+ oxidoreductase (BDH), EC 1.1.1.30
   (R)-3-hydroxybutyrate + NAD+ <=> Acetoacetate + H+ + NADH  (cytosol)
   Genes: F883_RS0109050
   MetaNetX MNXR943

9. glutaryl-CoA dehydrogenase (GLUTCOADH2), EC 1.3.8.6
   FAD + glutaryl-CoA(5-) + H+ => crotonoyl-CoA(4-) + CO2 + FADH2  (cytosol)
   Genes: F883_RS0120720
   MetaNetX MNXR83034

10. Hydroxymethylglutaryl-CoA lyase (HMGL), EC 4.1.3.4
   Hydroxymethylglutaryl-CoA => Acetoacetate + Acetyl-CoA  (cytosol)
   Genes: F883_RS0106275 or WP_017786943.1
   MetaNetX MNXR2984

11. succinate-semialdehyde dehydrogenase (NAD), reversible (SSALxr), EC 1.2.1.16, 1.2.1.24
   H2O + NAD+ + Succinic semialdehyde <=> 2 H+ + NADH + Succinate  (cytosol)
   Genes: WP_017788687.1 or WP_017786948.1
   MetaNetX MNXR4909

Genes: F883_RS0120315, F883_RS0106710, F883_RS0113640, WP_017787776.1, F883_RS0121120, F883_RS0103540, F883_RS0109050, F883_RS0120720, F883_RS0106275, WP_017786943.1, WP_017788687.1, WP_017786948.1